D-Alanine metabolism in Xanthomonas axonopodis pv. citrumelo F1
Subsystem of Path2Models BMID000000140225, a genome-scale metabolic model of Xanthomonas axonopodis pv. citrumelo F1. It holds 2 reactions and 3 genes.
The model assigns no subsystems; reactions are grouped by the KEGG pathway of their KEGG reaction, so a group may be only a fragment of its pathway. Arrows are two-way because the pipeline did not curate directions.

- H(+) + D-alanyl-D-alanine + ADP + phosphate ⇌ 2 D-alanine zwitterion + ATP in the intracellular. D-alanine:D-alanine ligase (ADP-forming) (EC 6.3.2.4), encoded by XACM_0226 or XACM_0777.
- D-alanine zwitterion ⇌ L-alanine zwitterion in the intracellular. alanine racemase (EC 5.1.1.1), encoded by XACM_3585.

Genes: XACM_0226, XACM_0777, XACM_3585